One subsystem of 525263.3 (emmamglass/ProbioticsAndWomensHealth), a genome-scale metabolic model of Corynebacterium lipophiloflavum DSM 44291: 11 reactions and 22 genes.
The model file names no subsystems; reactions are grouped by the subsystem or pathway that their identifiers have in BiGG, VMH, KEGG or MetaCyc, so a group may be only a fragment of its pathway.
Identifiers like csan:E3227_08295 are KEGG genes, often of other species, which seem to stand in for this genome's matching genes.

1. (S)-2,3,4,5-tetrahydropyridine-2,6-dicarboxylate:NAD(P)+ oxidoreductase, EC 1.3.1.26
   tetrahydrodipicolinate + NAD <=> Dihydrodipicolinate + NADH + H+  (cytosol)
   Genes: csan:E3227_08295

2. (S)-2,3,4,5-tetrahydropyridine-2,6-dicarboxylate:NAD(P)+ oxidoreductase, EC 1.3.1.26
   NADP + tetrahydrodipicolinate <=> NADPH + H+ + Dihydrodipicolinate  (cytosol)
   Genes: csan:E3227_08295

3. Succinyl-Coa:2,3,4,5-Tetrahydropyridine-2,6-Dicarboxylate N-Succinyltransferase, EC 2.3.1.117
   H2O + Succinyl-CoA + tetrahydrodipicolinate <=> N-Succinyl-L-2-amino-6-oxopimelate + CoA  (cytosol)
   Genes: cii:CIMIT_04535 or csan:E3227_10790

4. N-Succinyl-L-2,6-Diaminoheptanedioate:2-Oxoglutarate Amino-Transferase, EC 2.6.1.17
   2-Oxoglutarate + N-Succinyl-L-2,6-diaminopimelate <=> L-Glutamate + N-Succinyl-L-2-amino-6-oxopimelate  (cytosol)
   Genes: csan:E3227_09670

5. 2-Aminoadipic Aminotransferase, EC 2.6.1.39
   L-2-Aminoadipate + 2-Oxoglutarate <=> L-Glutamate + 2-Oxoadipate  (cytosol)
   Genes: aoe:Clos_1183 or sti:Sthe_2225 or scd:Spica_0930 or abao:BEQ56_09255

6. N-Succinyl-LL-2,6-diaminoheptanedioate amidohydrolase, EC 3.5.1.18
   N-Succinyl-L-2,6-diaminopimelate + H2O <=> LL-2,6-Diaminopimelate + Succinate  (cytosol)
   Genes: acia:SE86_04935 or srat:FY406_04380 or csan:E3227_10770

7. DAPE, EC 5.1.1.7
   LL-2,6-Diaminopimelate <=> meso-2,6-Diaminopimelate  (cytosol)
   Genes: csan:E3227_08440

8. DAP-decarboxylase, EC 4.1.1.20
   meso-2,6-Diaminopimelate + H+ => L-Lysine + CO2  (cytosol)
   Genes: caer:CSV91_01285 or csan:E3227_10515 or cvt:B843_03740

9. Udp-N-Acetylmuramoyl-L-Alanyl-D-Glutamate:(L)-Meso-2,6-Diaminoheptanedioate Gamma-Ligase (Adp-Forming), EC 6.3.2.13
   ATP + meso-2,6-Diaminopimelate + UDP-N-acetylmuramoyl-L-alanyl-D-glutamate => UDP-N-acetylmuramoyl-L-alanyl-D-gamma-glutamyl-meso-2-6-diaminopimelate + ADP + Phosphate + H+  (cytosol)
   Genes: csan:E3227_07555

10. UDP-N-acetylmuramoyl-L-alanyl-D-glutamyl-meso-2,6-diaminopimeloyl-D-alanyl-D-alanine synthetase, EC 6.3.2.10, 6.3.2.15
   Ala-Ala + UDP-N-acetylmuramoyl-L-alanyl-D-gamma-glutamyl-meso-2-6-diaminopimelate + ATP <=> ADP + Phosphate + H+ + UDP-N-acetylmuramoyl-L-alanyl-D-glutamyl-6-carboxy-L-lysyl-D-alanyl- D-alanine  (cytosol)
   Genes: net:Neut_0907 or csan:E3227_07560 or hmo:HM1_1592 or halk:CUU95_12670 or net:Neut_0908

11. Acetyl-CoA:L-2,3,4,5-tetrahydrodipicolinate N2-acetyltransferase, EC 2.3.1.89
   H2O + Acetyl-CoA + tetrahydrodipicolinate <=> L-2-Acetamido-6-oxopimelate + CoA  (cytosol)
   Genes: bmur:ABE28_007105

Genes: csan:E3227_08295, net:Neut_0907, csan:E3227_07560, hmo:HM1_1592, halk:CUU95_12670, net:Neut_0908, caer:CSV91_01285, csan:E3227_10515, cvt:B843_03740, cii:CIMIT_04535, csan:E3227_10790, acia:SE86_04935, srat:FY406_04380, csan:E3227_10770, aoe:Clos_1183, sti:Sthe_2225, scd:Spica_0930, abao:BEQ56_09255, csan:E3227_07555, bmur:ABE28_007105, csan:E3227_09670, csan:E3227_08440

Subsystem: Lysine biosynthesis